One subsystem of Path2Models BMID000000140404, a genome-scale metabolic model of Rattus norvegicus: 22 reactions and 38 genes.
The model assigns no subsystems; reactions are grouped by the KEGG pathway of their KEGG reaction, so a group may be only a fragment of its pathway. Arrows are two-way because the pipeline did not curate directions.

reaction | equation | compartment | EC | gene rule | PMID
Butanoyl-CoA:oxygen 2-oxidoreductase | H(+) + crotonoyl-CoA(4-) + FADH2 <=> H(+) + butanoyl-CoA + FAD | intracellular | 1.3.3.6, 1.3.8.1, 1.3.8.7, 1.3.99.-, 1.3.99.2, 1.3.99.3 | Acadsb or Acads or Acadm or Acox1 or Acox3 | -
Butanoyl-CoA:(acceptor) 2,3-oxidoreductase | H(+) + NADH(2-) + crotonoyl-CoA(4-) <=> butanoyl-CoA + NAD(+) | intracellular | 1.3.1.44, 1.3.8.1, 1.3.99.2 | Acads or Acadm or Acadsb or Acox1 or Acox3 | -
Butanoate:CoA ligase (AMP-forming) | diphosphate(3-) + AMP + butanoyl-CoA <=> CoA + ATP + butyrate | intracellular | 6.2.1.2, 6.2.1.30 | Acsm2 or Acsm3 or Acsm4 or Acsm5 | -
Butanoyl-CoA:acetate CoA-transferase | acetyl-CoA(4-) + butyrate <=> butanoyl-CoA + acetate | intracellular | 2.8.3.8 | Acsm2 or Acsm3 or Acsm4 or Acsm5 | -
(S)-3-Hydroxybutanoyl-CoA:NAD+ oxidoreductase | H(+) + NADH(2-) + acetoacetyl-CoA(4-) <=> (S)-3-hydroxybutanoyl-CoA(4-) + NAD(+) | intracellular | 1.1.1.157, 1.1.1.211, 1.1.1.35 | Hadh or Ehhadh | -
(S)-3-Hydroxybutanoyl-CoA hydro-lyase | H2O + crotonoyl-CoA(4-) <=> (S)-3-hydroxybutanoyl-CoA(4-) | intracellular | 4.2.1.-, 4.2.1.116, 4.2.1.17, 4.2.1.55 | Echs1 or Echs1 or Hadha or Ehhadh | -
(S)-3-Hydroxybutanoyl-CoA:NADP+ oxidoreductase | H(+) + acetoacetyl-CoA(4-) + NADPH <=> (S)-3-hydroxybutanoyl-CoA(4-) + NADP(+) | intracellular | 1.1.1.157, 1.1.1.35 | Hadh or Ehhadh | -
Succinate-semialdehyde:NADP+ oxidoreductase | 2 H(+) + succinate(2-) + NADPH <=> 4-oxobutanoate + H2O + NADP(+) | intracellular | 1.2.1.16, 1.2.1.79 | Aldh5a1 | -
Succinate-semialdehyde:NAD+ oxidoreductase | 2 H(+) + NADH(2-) + succinate(2-) <=> 4-oxobutanoate + H2O + NAD(+) | intracellular | 1.2.1.16, 1.2.1.24 | Aldh5a1 | -
(R)-3-Hydroxybutanoate:NAD+ oxidoreductase | (R)-3-hydroxybutanoate + NAD(+) <=> H(+) + NADH(2-) + acetoacetate | intracellular | 1.1.1.30 | Bdh1 or Bdh2 | -
(S)-3-hydroxy-3-methylglutaryl-CoA acetoacetate-lyase (acetyl-CoA-forming) | acetoacetate + acetyl-CoA(4-) <=> (3S)-3-hydroxy-3-methylglutaryl-CoA(5-) | intracellular | 4.1.3.4 | Hmgcl | -
acetyl-CoA:acetoacetyl-CoA C-acetyltransferase (thioester-hydrolysing, carboxymethyl-forming) | H(+) + CoA + (3S)-3-hydroxy-3-methylglutaryl-CoA(5-) <=> acetoacetyl-CoA(4-) + H2O + acetyl-CoA(4-) | intracellular | 2.3.3.10, 4.1.3.5 | Hmgcs2 or Hmgcs1 | -
Acetyl-CoA:acetyl-CoA C-acetyltransferase | CoA + acetoacetyl-CoA(4-) <=> 2 acetyl-CoA(4-) | intracellular | 2.3.1.16, 2.3.1.9 | Acat1 or Acat2 | -
Acetyl-CoA:formate C-acetyltransferase | CoA + pyruvate <=> acetyl-CoA(4-) + formate | intracellular | 1.97.1.4, 2.3.1.54 | Pdha2 or Pdhb or Pdha1 or Dld or Pdhx or Dlat | -
pyruvate:ferredoxin 2-oxidoreductase (CoA-acetylating) | H(+) + CO(2) + reduced ferredoxin + acetyl-CoA(4-) <=> CoA + oxidized ferredoxin + pyruvate | intracellular | 1.2.7.-, 1.2.7.1 | Pdha2 or Pdhb or Pdha1 or Dld or Pdhx or Dlat | -
4-aminobutyrate transaminase (pyruvate dependent) | 4-oxobutanoate + L-alanine zwitterion <=> 4-aminobutanoate + pyruvate | intracellular | 2.6.1.-, 2.6.1.96 | Abat | -
4-aminobutanoate:2-oxoglutarate aminotransferase | 4-oxobutanoate + L-glutamate <=> 4-aminobutanoate + 2-oxoglutarate | intracellular | 2.6.1.19 | Abat | -
L-glutamate 1-carboxy-lyase (4-aminobutanoate-forming) | H(+) + L-glutamate <=> CO(2) + 4-aminobutanoate | intracellular | 4.1.1.15, 4.1.1.19 | Gad1 or Gad2 | -
2-Hydroxyglutarate:(acceptor) 2-oxidoreductase | H(+) + 2-hydroxyglutarate(2-) + FAD <=> H(+) + 2-oxoglutarate + FADH2 | intracellular | 1.1.99.2 | L2hgdh | -
succinyl-CoA:acetoacetate CoA-transferase | acetoacetate + succinyl-CoA(5-) <=> acetoacetyl-CoA(4-) + succinate(2-) | intracellular | 2.8.3.5 | Oxct2b or Oxct2b or Oxct1 | -
Acetoacetate:CoA ligase (AMP-forming) | diphosphate(3-) + acetoacetyl-CoA(4-) + AMP <=> CoA + acetoacetate + ATP | intracellular | 6.2.1.16 | Aacs | -
Succinate:ubiquinone oxidoreductase | succinate(2-) + Ubiquinone <=> Ubiquinol + fumarate(2-) | intracellular | 1.3.5.1 | Sdha or Sdhc or Sdhb or Sdhd | -

Genes: Sdha, Sdhc, Sdhb, Sdhd, Acadsb, Acads, Acadm, Acox1, Acox3, Hadh, Ehhadh, Echs1, Hadha, Acat1, Acat2, Hmgcs2, Hmgcs1, Hmgcl, Bdh1, Bdh2, Oxct2b, Oxct1, Aldh5a1, Abat, Gad1, Gad2, Aacs, Acsm2, Acsm3, Acsm4, Acsm5, L2hgdh, Pdha2, Pdhb, Pdha1, Dld, Pdhx, Dlat

Subsystem: Butanoate metabolism